# Cyanoamino acid metabolism - Sphingobium sp. CAP-1
KEGG pathway spca00460
Organism: Sphingobium sp. CAP-1 (Prokaryotes > Bacteria > Alphaproteobacteria > Sphingobium)
The steps and any description are KEGG's general ones. This genome's genes are matched to them by orthology.
Only part of this genome's gene assignments is listed here.
Class: Metabolism > Metabolism of other amino acids

Reactions:
  alpha-Aminopropiononitrile => Alanine. alpha-Aminopropiononitrile + 2 H2O <=> Alanine + Ammonia (R03542, EC 3.5.5.1). Catalysed by nitrilase: GL174_01575.
  gamma-Amino-gamma-cyanobutanoate => Glutamate. gamma-Amino-gamma-cyanobutanoate + 2 H2O <=> Glutamate + Ammonia (R01887, EC 3.5.5.1). Catalysed by nitrilase: GL174_01575.
  3-Cyano-L-alanine => gamma-Glutamyl-beta-cyanoalanine. 3-Cyano-L-alanine + L-Glutamate <=> gamma-Glutamyl-beta-cyanoalanine + H2O (R03970, EC 2.3.2.2). Catalysed by gamma-glutamyltranspeptidase / glutathione hydrolase: ggt (GL174_12945).
  3-Aminopropiononitrile => gamma-Glutamyl-beta-aminopropiononitrile. 3-Aminopropiononitrile + L-Glutamate <=> gamma-Glutamyl-beta-aminopropiononitrile + H2O (R03971, EC 2.3.2.2). Catalysed by gamma-glutamyltranspeptidase / glutathione hydrolase: ggt.
  Dhurrin => (S)-4-Hydroxymandelonitrile. Dhurrin + H2O <=> (S)-4-Hydroxymandelonitrile + beta-D-Glucose (R10035, EC 3.2.1.21). Catalysed by beta-glucosidase: GL174_15095, GL174_15115, GL174_19240, GL174_19690; beta-glucosidase: GL174_02625, GL174_19695.
  Prunasin => Mandelonitrile. Prunasin + H2O <=> Mandelonitrile + D-Glucose (R02558, EC 3.2.1.21). Catalysed by beta-glucosidase: GL174_15095, GL174_15115, GL174_19240, GL174_19690; beta-glucosidase: GL174_02625, GL174_19695.
  Amygdalin => Prunasin. Prunasin + D-Glucose <=> Amygdalin + H2O (R02985, EC 3.2.1.21). Catalysed by beta-glucosidase: GL174_15095, GL174_15115, GL174_19240, GL174_19690; beta-glucosidase: GL174_02625, GL174_19695.
  Lotaustralin => (2R)-2-Hydroxy-2-methylbutanenitrile. Lotaustralin + H2O <=> (2R)-2-Hydroxy-2-methylbutanenitrile + beta-D-Glucose (R10039, EC 3.2.1.21). Catalysed by beta-glucosidase: GL174_15095, GL174_15115, GL174_19240, GL174_19690; beta-glucosidase: GL174_02625, GL174_19695.
  Linamarin => Acetone cyanohydrin. Linamarin + H2O <=> Acetone cyanohydrin + beta-D-Glucose (R10040, EC 3.2.1.21). Catalysed by beta-glucosidase: GL174_15095, GL174_15115, GL174_19240, GL174_19690; beta-glucosidase: GL174_02625, GL174_19695.
